Tyrosine Biosynthesis (PW300266)

Organism: Alcaligenes faecalis subsp. faecalis NBRC 13111
Category: Metabolic
Propagated by homology from PW000806

Description:
Tyrosine is one of the amino acid used in protein synthesis. The tyrosine biosynthesis pathways is connected with the chorismate biosynthesis pathway. Chorismate biosynthesis produce the chorismate, which can further be converted to prephenate by T-protein. Combined with cofactor, NAD, prephenate has been further converted to 4-Hydroxyphenylpyruvic acid by T-protein with generated NADH and carbon dioxide. Tyrosine aminotransferase catalyzes 4-Hydroxyphenylpyruvic acid to tyrosine, and also converts glutamic acid to oxoglutaric acid. Tyrosine will be further catalyzed into various molecules such as 2-iminoacetate, p-Cresol, 5'Deoxyadenosine and L-Methionine; or it will be exported from cell via the lysine exporter.